Terpenoid backbone biosynthesis in Bacillus amyloliquefaciens subsp. plantarum YAU B9601-Y2
Subsystem of Path2Models BMID000000142655, a genome-scale metabolic model of Bacillus amyloliquefaciens subsp. plantarum YAU B9601-Y2. It holds 17 reactions and 14 genes.
The model assigns no subsystems; reactions are grouped by the KEGG pathway of their KEGG reaction, so a group may be only a fragment of its pathway. Arrows are two-way because the pipeline did not curate directions.

reaction | equation | compartment | EC | gene rule | PMID
Acetyl-CoA:acetyl-CoA C-acetyltransferase | CoA + acetoacetyl-CoA(4-) <=> 2 acetyl-CoA(4-) | intracellular | 2.3.1.16, 2.3.1.9 | BANAU_0957 or BANAU_2397 | -
1-Deoxy-D-xylulose-5-phosphate pyruvate-lyase (carboxylating) | H(+) + pyruvate + D-glyceraldehyde 3-phosphate <=> CO(2) + 1-deoxy-D-xylulose 5-phosphate(2-) | intracellular | 2.2.1.7 | BANAU_2413 | -
1-Deoxy-D-xylulose-5-phosphate isomeroreductase | H(+) + NADPH + 1-deoxy-D-xylulose 5-phosphate(2-) <=> 2-C-methyl-D-erythritol 4-phosphate(2-) + NADP(+) | intracellular | 1.1.1.267 | BANAU_1609 | -
CTP: 2-C-Methyl-D-erythritol 4-phosphate cytidylyltransferase | H(+) + diphosphate(3-) + 4-CDP-2-C-methyl-D-erythritol(2-) <=> H(+) + 2-C-methyl-D-erythritol 4-phosphate(2-) + CTP(3-) | intracellular | 2.7.7.60 | BANAU_0089 | -
dimethyallyl diphosphate:NADP+ oxidoreductase | Dimethylallyl diphosphate + H2O + NADP(+) <=> H(+) + NADPH + 1-hydroxy-2-methyl-2-(E)-butenyl 4-diphosphate | intracellular | 1.17.1.2 | BANAU_2497 | -
(E)-4-hydroxy-3-methylbut-2-en-1-yl-diphosphate:oxidized ferredoxin oxidoreductase (hydrating) | H(+) + 2-C-methyl-D-erythritol 2,4-cyclic diphosphate(2-) + 2 reduced ferredoxin <=> 2 oxidized ferredoxin + H2O + 1-hydroxy-2-methyl-2-(E)-butenyl 4-diphosphate | intracellular | 1.17.7.1 | BANAU_2488 | -
R08210 | Dimethylallyl diphosphate + H2O + NAD(+) <=> H(+) + NADH(2-) + 1-hydroxy-2-methyl-2-(E)-butenyl 4-diphosphate | intracellular | 1.17.1.2 | BANAU_2497 | -
isopentenyl-diphosphate:NAD(P)+ oxidoreductase | H2O + NADP(+) + Isopentenyl diphosphate <=> H(+) + NADPH + 1-hydroxy-2-methyl-2-(E)-butenyl 4-diphosphate | intracellular | 1.17.1.2 | BANAU_2497 | -
isopentenyl-diphosphate:NAD+ oxidoreductase | H2O + NAD(+) + Isopentenyl diphosphate <=> H(+) + NADH(2-) + 1-hydroxy-2-methyl-2-(E)-butenyl 4-diphosphate | intracellular | 1.17.1.2 | BANAU_2497 | -
ATP:4-(Cytidine 5'-diphospho)-2-C-methyl-D-erythritol 2-phosphotransferase | H(+) + 4-CDP-2-C-methyl-D-erythritol 2-phosphate + ADP <=> 4-CDP-2-C-methyl-D-erythritol(2-) + ATP | intracellular | 2.7.1.148 | BANAU_0046 | -
2-Phospho-4-(cytidine 5'-diphospho)-2-C-methyl-D-erythritol CMP-lyase (cyclizing) | 4-CDP-2-C-methyl-D-erythritol 2-phosphate <=> 2-C-methyl-D-erythritol 2,4-cyclic diphosphate(2-) + CMP | intracellular | 4.6.1.12 | BANAU_0090 | -
Isopentenyl-diphosphate delta3-delta2-isomerase | Dimethylallyl diphosphate <=> Isopentenyl diphosphate | intracellular | 5.3.3.2 | BANAU_2254 | -
GPPSYN-RXN | Dimethylallyl diphosphate + Isopentenyl diphosphate <=> Geranyl diphosphate + diphosphate(3-) | intracellular | 2.5.1.1, 2.5.1.10, 2.5.1.29 | BANAU_2414 | -
Geranyl-diphosphate:isopentenyl-diphosphate geranyltrans-transferase | Geranyl diphosphate + Isopentenyl diphosphate <=> diphosphate(3-) + Farnesyl diphosphate | intracellular | 2.5.1.1, 2.5.1.10, 2.5.1.29 | BANAU_2414 | -
(2E,6E)-farnesyl-diphosphate:isopentenyl-diphosphate cistransferase (adding 8 isopentenyl units) | Farnesyl diphosphate + 8 Isopentenyl diphosphate <=> 8 diphosphate(3-) + Undecaprenyl diphosphate | intracellular | 2.5.1.31 | BANAU_1607 | -
trans,trans-Farnesyl-diphosphate:isopentenyl-diphosphate farnesyltranstransferase | Farnesyl diphosphate + Isopentenyl diphosphate <=> diphosphate(3-) + Geranylgeranyl diphosphate | intracellular | 2.5.1.29 | BANAU_2414 | -
(2E,6E)-farnesyl-diphosphate:isopentenyl-diphosphate farnesyltranstransferase (adding 4 isopentenyl units) | Farnesyl diphosphate + 4 Isopentenyl diphosphate <=> 4 diphosphate(3-) + all-trans-Heptaprenyl diphosphate | intracellular | 2.5.1.30 | BANAU_2241 or BANAU_2243 | -